Alanine and aspartate metabolism in Pediococcus acidilactici DSM 20284
Subsystem of AGORA 1.03 Pediococcus acidilactici DSM 20284, a genome-scale metabolic model of Pediococcus acidilactici DSM 20284. It holds 7 reactions and 9 genes.

1. Alanine dehydrogenase (EC 1.4.1.1) (ALAD_R)
   L-alanine + H2O + NAD+ <=> H+ + NADH + Ammonium + pyruvate  (cytosol)
   Genes: 862514.3.peg.53 or 862514.3.peg.824

2. Alanine Racemase (ALAR), EC 5.1.1.1
   L-alanine <=> D-alanine  (cytosol)
   Genes: 862514.3.peg.988

3. D-alanine--D-alanine ligase (EC 6.3.2.4) (ALAALA)
   2 D-alanine + ATP => ADP + D-Alanyl-D-alanine + H+ + phosphate  (cytosol)
   Genes: 862514.3.peg.728

4. Asparagine Synthase (Glutamine-Hydrolysing) (ASNS1), EC 6.3.5.4
   L-aspartate(1-) + ATP + L-glutamine + H2O => AMP + L-asparagine + L-glutamate(1-) + H+ + Diphosphate  (cytosol)
   Genes: 862514.3.peg.24

5. L-Asparagine Amidohydrolase / Cyanoamino Acid Metabolism / Nitrogen Metabolism Ec:3.5.1.1 Ec:3.5.1.38 (r0127)
   L-asparagine + H2O => L-aspartate(1-) + Ammonium  (cytosol)
   Genes: 862514.3.peg.1809

6. asparagine synthetase (ASNS2), EC 6.3.1.1, 6.3.5.4
   L-aspartate(1-) + ATP + Ammonium => AMP + L-asparagine + H+ + Diphosphate  (cytosol)
   Genes: 862514.3.peg.1807

7. Aspartate Transaminase (ASPTA), EC 2.6.1.1
   2-Oxoglutarate + L-aspartate(1-) <=> L-glutamate(1-) + Oxaloacetate  (cytosol)
   Genes: 862514.3.peg.1140 or 862514.3.peg.541

Genes: 862514.3.peg.728, 862514.3.peg.53, 862514.3.peg.824, 862514.3.peg.988, 862514.3.peg.24, 862514.3.peg.1807, 862514.3.peg.1140, 862514.3.peg.541, 862514.3.peg.1809